AGORA2 Escherichia coli DEC11E: Glycerophospholipid metabolism (part 2 of 2)
Organism: Escherichia coli DEC11E
202 reactions and 66 genes.

- H+ + Phosphatidylserine (14-methyl-hexadecanoyl, anteiso-C17) -> CO2 + Phosphatidylethanolamine (14-methyl-hexadecanoyl, anteiso-C17) in the cytosol. anteisoheptadecanoyl-phosphatidylserine decarboxylase (EC 4.1.1.65), encoded by BD12_RS01925.
- Glycerol 3-phosphate + H+ + fa1coa,Iso-C14:0 CoA Isotetradecanoyl-CoA -> 1-isotetradecanoyl-sn-glycerol 3-phosphate (12-methyl-tridecanoyl, iso-C14) + CoA in the cytosol. isotetradecanoyl-glycerol-3-phosphate O-acyltransferase (EC 2.3.1.15), encoded by (WP_001272796.1 or BD12_RS02560) or (BD12_RS07375 and BD12_RS17835).
- 1-isotetradecanoyl-sn-glycerol 3-phosphate (12-methyl-tridecanoyl, iso-C14) + fa1coa,Iso-C14:0 CoA Isotetradecanoyl-CoA -> CoA + H+ + 1,2-diisotetradecanoyl-sn-glycerol 3-phosphate (12-methyl-tridecanoyl, iso-C14) in the cytosol. isotetradecanoyl-1-acylglycerol-3-phosphate O-acyltransferase (EC 2.3.1.51), encoded by WP_000965712.1 or BD12_RS07545.
- CTP + H+ + 1,2-diisotetradecanoyl-sn-glycerol 3-phosphate (12-methyl-tridecanoyl, iso-C14) -> CDP-1,2-diisotetradecanoylglycerol (12-methyl-tridecanoyl, iso-C14) + Diphosphate in the cytosol. isotetradecanoyl-phosphatidate cytidylyltransferase (EC 2.7.7.41), encoded by BD12_RS16130 or WP_000922446.1 or BD12_RS22475.
- CDP-1,2-diisotetradecanoylglycerol (12-methyl-tridecanoyl, iso-C14) + Glycerol 3-phosphate -> CMP + H+ + Phosphatidylglycerophosphate (12-methyltridecanoyl, iso-C14) in the cytosol. isotetradecanoyl-CDPdiacylglycerolsn-glycerol-3-phosphate 3-phosphatidyltransferase (EC 2.7.8.5), encoded by WP_001160187.1 or BD12_RS16135 or BD12_RS13780.
- H2O + Phosphatidylglycerophosphate (12-methyltridecanoyl, iso-C14) -> Phosphatidylglycerol (12-methyltridecanoyl, iso-C14) + phosphate in the cytosol. isotetradecanoyl-Phosphatidylglycerophosphate phosphohydrolase (EC 3.1.3.27), encoded by BD12_RS21325 or WP_000154044.1.
- CDP-1,2-diisotetradecanoylglycerol (12-methyl-tridecanoyl, iso-C14) + L-serine -> CMP + H+ + Phosphatidylserine (12-methyl-tridecanoyl, iso-C14) in the cytosol. isotetradecanoyl-CDPdiacylglycerol-serine O-phosphatidyltransferase (EC 2.7.8.8), encoded by BD12_RS09910.
- H+ + Phosphatidylserine (12-methyl-tridecanoyl, iso-C14) -> CO2 + Phosphatidylethanolamine (12-methyl-tridecanoyl, iso-C14) in the cytosol. isotetradecanoyl-phosphatidylserine decarboxylase (EC 4.1.1.65), encoded by BD12_RS01925.
- Glycerol 3-phosphate + H+ + fa3coa,Iso-C15:0 CoA Isopentadecanoyl-CoA -> 1-isopentadecanoyl-sn-glycerol 3-phosphate (13-methyl-tetradecanoyl, iso-C15) + CoA in the cytosol. isopentadecanoyl-glycerol-3-phosphate O-acyltransferase (EC 2.3.1.15), encoded by (WP_001272796.1 or BD12_RS02560) or (BD12_RS07375 and BD12_RS17835).
- 1-isopentadecanoyl-sn-glycerol 3-phosphate (13-methyl-tetradecanoyl, iso-C15) + fa3coa,Iso-C15:0 CoA Isopentadecanoyl-CoA -> CoA + H+ + 1,2-diisopentadecanoyl-sn-glycerol 3-phosphate (13-methyl-tetradecanoyl, iso-C15) in the cytosol. isopentadecanoyl-1-acylglycerol-3-phosphate O-acyltransferase (EC 2.3.1.51), encoded by WP_000965712.1 or BD12_RS07545.
- CTP + H+ + 1,2-diisopentadecanoyl-sn-glycerol 3-phosphate (13-methyl-tetradecanoyl, iso-C15) -> CDP-1,2-diisopentadecanoylglycerol (13-methyl-tetradecanoyl, iso-C15) + Diphosphate in the cytosol. isopentadecanoyl-phosphatidate cytidylyltransferase (EC 2.7.7.41), encoded by BD12_RS22475 or WP_000922446.1 or BD12_RS16130.
- CDP-1,2-diisopentadecanoylglycerol (13-methyl-tetradecanoyl, iso-C15) + Glycerol 3-phosphate -> CMP + H+ + Phosphatidylglycerophosphate (13-methyltetradecanoyl, iso-C15) in the cytosol. isopentadecanoyl-CDPdiacylglycerolsn-glycerol-3-phosphate 3-phosphatidyltransferase (EC 2.7.8.5), encoded by WP_001160187.1 or BD12_RS13780 or BD12_RS16135.
- H2O + Phosphatidylglycerophosphate (13-methyltetradecanoyl, iso-C15) -> Phosphatidylglycerol (13-methyltetradecanoyl, iso-C15) + phosphate in the cytosol. isopentadecanoyl-Phosphatidylglycerophosphate phosphohydrolase (EC 3.1.3.27), encoded by WP_000154044.1 or BD12_RS21325.
- CDP-1,2-diisopentadecanoylglycerol (13-methyl-tetradecanoyl, iso-C15) + L-serine -> CMP + H+ + Phosphatidylserine (13-methyl-tetradecanoyl, iso-C15) in the cytosol. isopentadecanoyl-CDPdiacylglycerol-serine O-phosphatidyltransferase (EC 2.7.8.8), encoded by BD12_RS09910.
- H+ + Phosphatidylserine (13-methyl-tetradecanoyl, iso-C15) -> CO2 + Phosphatidylethanolamine (13-methyl-tetradecanoyl, iso-C15) in the cytosol. isopentadecanoyl-phosphatidylserine decarboxylase (EC 4.1.1.65), encoded by BD12_RS01925.
- Glycerol 3-phosphate + H+ + fa6coa,Iso-C16:0 CoA Isohexadecanoyl-CoA -> 1-isohexadecanoyl-sn-glycerol 3-phosphate (14-methyl-pentadecanoyl, iso-C16) + CoA in the cytosol. isohexadecanoyl-glycerol-3-phosphate O-acyltransferase (EC 2.3.1.15), encoded by (WP_001272796.1 or BD12_RS02560) or (BD12_RS17835 and BD12_RS07375).
- 1-isohexadecanoyl-sn-glycerol 3-phosphate (14-methyl-pentadecanoyl, iso-C16) + fa6coa,Iso-C16:0 CoA Isohexadecanoyl-CoA -> CoA + H+ + 1,2-diisohexadecanoyl-sn-glycerol 3-phosphate (14-methyl-pentadecanoyl, iso-C16) in the cytosol. isohexadecanoyl-1-acylglycerol-3-phosphate O-acyltransferase (EC 2.3.1.51), encoded by BD12_RS07545 or WP_000965712.1.
- CTP + H+ + 1,2-diisohexadecanoyl-sn-glycerol 3-phosphate (14-methyl-pentadecanoyl, iso-C16) -> CDP-1,2-diisohexadecanoylglycerol (14-methyl-pentadecanoyl, iso-C16) + Diphosphate in the cytosol. isohexadecanoyl-phosphatidate cytidylyltransferase (EC 2.7.7.41), encoded by BD12_RS16130 or BD12_RS22475 or WP_000922446.1.
- CDP-1,2-diisohexadecanoylglycerol (14-methyl-pentadecanoyl, iso-C16) + Glycerol 3-phosphate -> CMP + H+ + Phosphatidylglycerophosphate (14-methylpentadecanoyl, iso-C16) in the cytosol. isohexadecanoyl-CDPdiacylglycerolsn-glycerol-3-phosphate 3-phosphatidyltransferase (EC 2.7.8.5), encoded by WP_001160187.1 or BD12_RS13780 or BD12_RS16135.
- H2O + Phosphatidylglycerophosphate (14-methylpentadecanoyl, iso-C16) -> Phosphatidylglycerol (14-methylpentadecanoyl, iso-C16) + phosphate in the cytosol. isohexadecanoyl-Phosphatidylglycerophosphate phosphohydrolase (EC 3.1.3.27), encoded by WP_000154044.1 or BD12_RS21325.
- CDP-1,2-diisohexadecanoylglycerol (14-methyl-pentadecanoyl, iso-C16) + L-serine -> CMP + H+ + Phosphatidylserine (14-methyl-pentadecanoyl, iso-C16) in the cytosol. isohexadecanoyl-CDPdiacylglycerol-serine O-phosphatidyltransferase (EC 2.7.8.8), encoded by BD12_RS09910.
- H+ + Phosphatidylserine (14-methyl-pentadecanoyl, iso-C16) -> CO2 + Phosphatidylethanolamine (14-methyl-pentadecanoyl, iso-C16) in the cytosol. isohexadecanoyl-phosphatidylserine decarboxylase (EC 4.1.1.65), encoded by BD12_RS01925.
- Glycerol 3-phosphate + fa11coa, Iso-C17:0 CoA Isoheptadecanoyl-CoA -> 1-isoheptadecanoyl-sn-glycerol 3-phosphate (15-methyl-hexadecanoyl, iso-C17) + CoA in the cytosol. isoheptadecanoyl-glycerol-3-phosphate O-acyltransferase (EC 2.3.1.15), encoded by (WP_001272796.1 or BD12_RS02560) or (BD12_RS17835 and BD12_RS07375).
- 1-isoheptadecanoyl-sn-glycerol 3-phosphate (15-methyl-hexadecanoyl, iso-C17) + fa11coa, Iso-C17:0 CoA Isoheptadecanoyl-CoA -> CoA + 1,2-diisoheptadecanoyl-sn-glycerol 3-phosphate (15-methyl-hexadecanoyl, iso-C17) in the cytosol. isoheptadecanoyl-1-acylglycerol-3-phosphate O-acyltransferase (EC 2.3.1.51), encoded by WP_000965712.1 or BD12_RS07545.
- CTP + H+ + 1,2-diisoheptadecanoyl-sn-glycerol 3-phosphate (15-methyl-hexadecanoyl, iso-C17) -> CDP-1,2-diisoheptadecanoylglycerol (15-methyl-hexadecanoyl, iso-C17) + Diphosphate in the cytosol. isoheptadecanoyl-phosphatidate cytidylyltransferase (EC 2.7.7.41), encoded by BD12_RS16130 or BD12_RS22475 or WP_000922446.1.
- CDP-1,2-diisoheptadecanoylglycerol (15-methyl-hexadecanoyl, iso-C17) + Glycerol 3-phosphate -> CMP + H+ + Phosphatidylglycerophosphate (15-methyl-hexadecanoyl, iso-C17) in the cytosol. isoheptadecanoyl-CDPdiacylglycerolsn-glycerol-3-phosphate 3-phosphatidyltransferase (EC 2.7.8.5), encoded by BD12_RS16135 or BD12_RS13780 or WP_001160187.1.
- H2O + Phosphatidylglycerophosphate (15-methyl-hexadecanoyl, iso-C17) -> Phosphatidylglycerol (15-methyl-hexadecanoyl, iso-C17) + phosphate in the cytosol. isoheptadecanoyl-Phosphatidylglycerophosphate phosphohydrolase (EC 3.1.3.27), encoded by BD12_RS21325 or WP_000154044.1.
- CDP-1,2-diisoheptadecanoylglycerol (15-methyl-hexadecanoyl, iso-C17) + L-serine -> CMP + H+ + Phosphatidylserine (15-methyl-hexadecanoyl, iso-C17) in the cytosol. isoheptadecanoyl-CDPdiacylglycerol-serine O-phosphatidyltransferase (EC 2.7.8.8), encoded by BD12_RS09910.
- H+ + Phosphatidylserine (15-methyl-hexadecanoyl, iso-C17) -> CO2 + Phosphatidylethanolamine (15-methyl-hexadecanoyl, iso-C17) in the cytosol. isoheptadecanoyl-phosphatidylserine decarboxylase (EC 4.1.1.65), encoded by BD12_RS01925.
- Glycerol 3-phosphate + NAD+ <-> Dihydroxyacetone phosphate + H+ + NADH in the cytosol. Glycerol-3-Phosphate Dehydrogenase (NAD) (EC 1.1.1.94), encoded by BD12_RS04590 or BD12_RS04590.
- Dihydroxyacetone phosphate + H2O -> glycerone + phosphate in the cytosol. Alkaline Phosphatase (EC 3.1.3.1), encoded by WP_000114234.1.
- Acyl coenzyme A + Dihydroxyacetone phosphate <-> 1-acylglycerone 3-phosphate(2-) + CoA + H+ in the cytosol. Acyl-CoA:glycerone-phosphate O-acyltransferase, encoded by WP_001122789.1 or BD12_RS02725.
- Glycerol 3-phosphate + NADP+ -> Dihydroxyacetone phosphate + H+ + NADPH in the cytosol. glycerol-3-phosphate dehydrogenase (NADP) (EC 1.1.1.94), encoded by BD12_RS04590 or BD12_RS04590.
- Glycerol 3-phosphate + Ubiquinone-8 -> Dihydroxyacetone phosphate + Ubiquinol-8 in the cytosol. glycerol-3-phosphate dehydrogenase (ubiquinone-8) (EC 1.1.99.5), encoded by WP_000448139.1.
- Glycerol 3-phosphate + Menaquinone 8 -> Dihydroxyacetone phosphate + Menaquinol 8 in the cytosol. glycerol-3-phosphate dehydrogenase (menaquinone-8) (EC 1.1.99.5), encoded by BD12_RS05590 or ((BD12_RS11660 or WP_000857249.1) and (WP_001209921.1 or BD12_RS11655)).
- 2-Demethylmenaquinone 8 + Glycerol 3-phosphate -> 2-Demethylmenaquinol 8 + Dihydroxyacetone phosphate in the cytosol. glycerol-3-phosphate dehydrogenase (demethylmenaquinone-8) (EC 1.1.99.5), encoded by BD12_RS05590 or ((WP_001209921.1 or BD12_RS11655) and (BD12_RS11660 or WP_000857249.1)).
- FAD + Glycerol 3-phosphate -> Dihydroxyacetone phosphate + FADH2 in the cytosol. glycerol 3 phosphate dehydrogenase FAD irreversible, encoded by (BD12_RS11655 or WP_001209921.1) or BD12_RS05590 or (BD12_RS11660 or WP_000857249.1) or WP_000448139.1.
- CDP-1,2-ditetradecanoylglycerol + L-serine -> CMP + H+ + phosphatidylserine (ditetradecanoyl, n-C14:0) in the cytosol. Phosphatidylserine syntase (n-C14:0) (EC 2.7.8.8), encoded by BD12_RS09910.
- H+ + phosphatidylserine (ditetradecanoyl, n-C14:0) -> CO2 + phosphatidylethanolamine (ditetradecanoyl, n-C14:0) in the cytosol. Phosphatidylserine decarboxylase (n-C14:0) (EC 4.1.1.65), encoded by BD12_RS01925.
- N-Acyl-L-amino acid + H2O <-> R total + H+ + L-2-Amino acid in the cytosol. N-Acyl-L-amino-acid amidohydrolase, encoded by WP_001277801.1.
- ATP + CoA + Pimelate -> AMP + Pimeloyl-CoA + Diphosphate in the cytosol. 6-carboxyhexanoate-CoA ligase (EC 6.2.1.14), no gene assigned.
- 1,2-Diacyl-sn-glycerol (didodecanoyl, n-C12:0) + ATP -> ADP + H+ + 1,2-didodecanoyl-sn-glycerol 3-phosphate in the cytosol. diacylglycerol kinase (n-C12:0) (EC 2.7.1.107), encoded by BD12_RS02555 or WP_000002907.1.
- 1,2-Diacyl-sn-glycerol (ditetradecanoyl, n-C14:0) + ATP -> ADP + H+ + 1,2-ditetradecanoyl-sn-glycerol 3-phosphate in the cytosol. diacylglycerol kinase (n-C14:0) (EC 2.7.1.107), encoded by BD12_RS02555 or WP_000002907.1.
- 1,2-Diacyl-sn-glycerol (ditetradec-7-enoyl, n-C14:1) + ATP -> ADP + H+ + 1,2-ditetradec-7-enoyl-sn-glycerol 3-phosphate in the cytosol. diacylglycerol kinase (n-C14:1) (EC 2.7.1.107), encoded by WP_000002907.1 or BD12_RS02555.
- 1,2-Diacyl-sn-glycerol (dihexadecanoyl, n-C16:0) + ATP -> ADP + H+ + 1,2-dihexadecanoyl-sn-glycerol 3-phosphate in the cytosol. diacylglycerol kinase (n-C16:0) (EC 2.7.1.107), encoded by WP_000002907.1 or BD12_RS02555.
- 1,2-Diacyl-sn-glycerol (dihexadec-9-enoyl, n-C16:1) + ATP -> ADP + H+ + 1,2-dihexadec-9-enoyl-sn-glycerol 3-phosphate in the cytosol. diacylglycerol kinase (n-C16:1) (EC 2.7.1.107), encoded by WP_000002907.1 or BD12_RS02555.
- 1,2-Diacyl-sn-glycerol (dioctadecanoyl, n-C18:0) + ATP -> ADP + H+ + 1,2-dioctadecanoyl-sn-glycerol 3-phosphate in the cytosol. diacylglycerol kinase (n-C18:0) (EC 2.7.1.107), encoded by BD12_RS02555 or WP_000002907.1.
- 1,2-Diacyl-sn-glycerol (dioctadec-11-enoyl, n-C18:1) + ATP -> ADP + H+ + 1,2-dioctadec-11-enoyl-sn-glycerol 3-phosphate in the cytosol. diacylglycerol kinase (n-C18:1) (EC 2.7.1.107), encoded by BD12_RS02555 or WP_000002907.1.
- (2-Aminoethyl)phosphonate + CTP + H+ -> CMP-2-aminoethylphosphonate + Diphosphate in the cytosol. Ethanolamine-Phosphate Cytidylyltransferase (EC 2.7.7.14), encoded by BD12_RS20080.
- sn-Glycero-3-phosphocholine + H2O -> Choline + Glycerol 3-phosphate + H+ in the cytosol. Glycerophosphodiester Phosphodiesterase (Glycerophosphocholine) (EC 3.1.4.2, 3.1.4.46), encoded by (BD12_RS05465 or WP_000768973.1 or WP_000073590.1) or BD12_RS11670.
- Choline + NADP+ <-> betaine aldehyde + H+ + NADPH in the cytosol. Choline dehydrogenase (NADP), encoded by BD12_RS17070 or WP_000737339.1 or BD12_RS01405 or BD12_RS04690 or WP_032163654.1 or BD12_RS20810 or BD12_RS21725.
- cholesterol + Phosphatidylcholine -> lysophosphatidylcholine + cholesterol ester in the cytosol. Phosphatidylcholine:Sterol O-Acyltransferase (EC 2.3.1.43), encoded by WP_000524966.1 or WP_000118827.1 or BD12_RS19360.
- 2-Acyl-Sn-Glycero-3-Phosphocholine <-> lysophosphatidylcholine in the cytosol. Lysolecithin 2,3-acylmutase, encoded by BD12_RS06805 or WP_000071134.1.
- 1,2-Dianteisoheptadecanoyl-sn-glycerol + ATP -> ADP + H+ + 1,2-dianteisoheptadecanoyl-sn-glycerol 3-phosphate (14-methyl-hexadecanoyl, anteiso-C17) in the cytosol. anteisoheptadecanoyl-Diacylglycerol kinase (EC 2.7.1.107), encoded by WP_000002907.1 or BD12_RS02555.
- 1,2-Dianteisopentadecanoyl-sn-glycerol + ATP -> ADP + H+ + 1,2-dianteisopentadecanoyl-sn-glycerol 3-phosphate (12-methyl-tetradecanoyl, anteiso-C15) in the cytosol. anteisopentadecanoyl-Diacylglycerol kinase (EC 2.7.1.107), encoded by BD12_RS02555 or WP_000002907.1.
- 1,2-Diisoheptadecanoyl-sn-glycerol + ATP -> ADP + H+ + 1,2-diisoheptadecanoyl-sn-glycerol 3-phosphate (15-methyl-hexadecanoyl, iso-C17) in the cytosol. isoheptadecanoyl-Diacylglycerol kinase (EC 2.7.1.107), encoded by BD12_RS02555 or WP_000002907.1.
- 1,2-Diisohexadecanoyl-sn-glycerol + ATP -> ADP + H+ + 1,2-diisohexadecanoyl-sn-glycerol 3-phosphate (14-methyl-pentadecanoyl, iso-C16) in the cytosol. isohexadecanoyl-Diacylglycerol kinase (EC 2.7.1.107), encoded by WP_000002907.1 or BD12_RS02555.
- 1,2-Diisopentadecanoyl-sn-glycerol + ATP -> ADP + H+ + 1,2-diisopentadecanoyl-sn-glycerol 3-phosphate (13-methyl-tetradecanoyl, iso-C15) in the cytosol. isopentadecanoyl-Diacylglycerol kinase (EC 2.7.1.107), encoded by BD12_RS02555 or WP_000002907.1.
- 1,2-Diisotetradecanoyl-sn-glycerol + ATP -> ADP + H+ + 1,2-diisotetradecanoyl-sn-glycerol 3-phosphate (12-methyl-tridecanoyl, iso-C14) in the cytosol. isotetradecanoyl-Diacylglycerol kinase (EC 2.7.1.107), encoded by BD12_RS02555 or WP_000002907.1.
- 1-Acyl-sn-glycero-3-phosphoethanolamine (n-C12:0) + H2O -> laurate + sn-Glycero-3-phosphoethanolamine + H+ in the cytosol. Lysophospholipase L1 (2-acylglycerophosphoethanolamine, n-C12:0) (EC 3.1.1.5), encoded by BD12_RS03785 or WP_001307485.1.
- sn-Glycero-3-phosphoethanolamine + H2O -> Ethanolamine + Glycerol 3-phosphate + H+ in the cytosol. Glycerophosphodiester phosphodiesterase (Glycerophosphoethanolamine) (EC 3.1.4.46), encoded by (WP_000768973.1 or WP_000073590.1 or BD12_RS05465) or BD12_RS11670.
- 1-Acyl-sn-glycero-3-phosphoethanolamine (n-C14:0) + H2O -> sn-Glycero-3-phosphoethanolamine + H+ + tetradecanoate (n-C14:0) in the cytosol. Lysophospholipase L1 (2-acylglycerophosphoethanolamine, n-C14:0) (EC 3.1.1.5), encoded by BD12_RS03785 or WP_001307485.1.
- 1-Acyl-sn-glycero-3-phosphoethanolamine (n-C14:1) + H2O -> sn-Glycero-3-phosphoethanolamine + H+ + tetradecenoate (n-C14:1) in the cytosol. Lysophospholipase L1 (2-acylglycerophosphoethanolamine, n-C14:1) (EC 3.1.1.5), encoded by BD12_RS03785 or WP_001307485.1.
- 1-Acyl-sn-glycero-3-phosphoethanolamine (n-C16:0) + H2O -> sn-Glycero-3-phosphoethanolamine + H+ + Hexadecanoate (n-C16:0) in the cytosol. Lysophospholipase L1 (2-acylglycerophosphoethanolamine, n-C16:0) (EC 3.1.1.5), encoded by BD12_RS03785 or WP_001307485.1.
- 1-Acyl-sn-glycero-3-phosphoethanolamine (n-C16:1) + H2O -> sn-Glycero-3-phosphoethanolamine + H+ + Hexadecenoate (n-C16:1) in the cytosol. Lysophospholipase L1 (2-acylglycerophosphoethanolamine, n-C16:1) (EC 3.1.1.5), encoded by WP_001307485.1 or BD12_RS03785.
- 1-Acyl-sn-glycero-3-phosphoethanolamine (n-C18:0) + H2O -> sn-Glycero-3-phosphoethanolamine + H+ + octadecanoate (n-C18:0) in the cytosol. Lysophospholipase L1 (2-acylglycerophosphoethanolamine, n-C18:0) (EC 3.1.1.5), encoded by BD12_RS03785 or WP_001307485.1.
- 1-Acyl-sn-glycero-3-phosphoethanolamine (n-C18:1) + H2O -> sn-Glycero-3-phosphoethanolamine + H+ + octadecenoate (n-C18:1) in the cytosol. Lysophospholipase L1 (2-acylglycerophosphoethanolamine, n-C18:1) (EC 3.1.1.5), encoded by BD12_RS03785 or WP_001307485.1.
- 1-Acyl-sn-glycero-3-phosphoglycerol (n-C12:0) + H2O -> laurate + Glycerophosphoglycerol + H+ in the cytosol. Lysophospholipase L1 (2-acylglycerophosphoglycerol, n-C12:0) (EC 3.1.1.5), encoded by WP_001307485.1 or BD12_RS03785.
- Glycerophosphoglycerol + H2O -> Glycerol 3-phosphate + Glycerol + H+ in the cytosol. Glycerophosphodiester phosphodiesterase (Glycerophosphoglycerol) (EC 3.1.4.46), encoded by (BD12_RS05465 or WP_000073590.1 or WP_000768973.1) or BD12_RS11670.
- 1-Acyl-sn-glycero-3-phosphoglycerol (n-C14:0) + H2O -> Glycerophosphoglycerol + H+ + tetradecanoate (n-C14:0) in the cytosol. Lysophospholipase L1 (2-acylglycerophosphoglycerol, n-C14:0) (EC 3.1.1.5), encoded by BD12_RS03785 or WP_001307485.1.
- 1-Acyl-sn-glycero-3-phosphoglycerol (n-C14:1) + H2O -> Glycerophosphoglycerol + H+ + tetradecenoate (n-C14:1) in the cytosol. Lysophospholipase L1 (2-acylglycerophosphoglycerol, n-C14:1) (EC 3.1.1.5), encoded by WP_001307485.1 or BD12_RS03785.
- 1-Acyl-sn-glycero-3-phosphoglycerol (n-C16:0) + H2O -> Glycerophosphoglycerol + H+ + Hexadecanoate (n-C16:0) in the cytosol. Lysophospholipase L1 (2-acylglycerophosphoglycerol, n-C16:0) (EC 3.1.1.5), encoded by WP_001307485.1 or BD12_RS03785.
- 1-Acyl-sn-glycero-3-phosphoglycerol (n-C16:1) + H2O -> Glycerophosphoglycerol + H+ + Hexadecenoate (n-C16:1) in the cytosol. Lysophospholipase L1 (2-acylglycerophosphoglycerol, n-C16:1) (EC 3.1.1.5), encoded by WP_001307485.1 or BD12_RS03785.
- 1-Acyl-sn-glycero-3-phosphoglycerol (n-C18:0) + H2O -> Glycerophosphoglycerol + H+ + octadecanoate (n-C18:0) in the cytosol. Lysophospholipase L1 (2-acylglycerophosphoglycerol, n-C18:0) (EC 3.1.1.5), encoded by BD12_RS03785 or WP_001307485.1.
- 1-Acyl-sn-glycero-3-phosphoglycerol (n-C18:1) + H2O -> Glycerophosphoglycerol + H+ + octadecenoate (n-C18:1) in the cytosol. Lysophospholipase L1 (2-acylglycerophosphoglycerol, n-C18:1) (EC 3.1.1.5), encoded by WP_001307485.1 or BD12_RS03785.
- 2-dodecanoyl-sn-glycerol 3-phosphate + H2O -> laurate + Glycerol 3-phosphate + 2 H+ in the cytosol. Lysophospholipase L2 (2-acylglycerophosphotidate, n-C12:0) (EC 3.1.1.5), encoded by WP_001307485.1 or BD12_RS03785.
- 2-tetradecanoyl-sn-glycerol 3-phosphate + H2O -> Glycerol 3-phosphate + 2 H+ + tetradecanoate (n-C14:0) in the cytosol. Lysophospholipase L2 (2-acylglycerophosphotidate, n-C14:0) (EC 3.1.1.5), encoded by BD12_RS03785 or WP_001307485.1.
- 2-tetradec-7-enoyl-sn-glycerol 3-phosphate + H2O -> Glycerol 3-phosphate + 2 H+ + tetradecenoate (n-C14:1) in the cytosol. Lysophospholipase L2 (2-acylglycerophosphotidate, n-C14:1) (EC 3.1.1.5), encoded by BD12_RS03785 or WP_001307485.1.
- 2-hexadecanoyl-sn-glycerol 3-phosphate + H2O -> Glycerol 3-phosphate + 2 H+ + Hexadecanoate (n-C16:0) in the cytosol. Lysophospholipase L2 (2-acylglycerophosphotidate, n-C16:0) (EC 3.1.1.5), encoded by WP_001307485.1 or BD12_RS03785.
- 2-hexadec-9-enoyl-sn-glycerol 3-phosphate + H2O -> Glycerol 3-phosphate + 2 H+ + Hexadecenoate (n-C16:1) in the cytosol. Lysophospholipase L2 (2-acylglycerophosphotidate, n-C16:1) (EC 3.1.1.5), encoded by WP_001307485.1 or BD12_RS03785.
- 2-octadecanoyl-sn-glycerol 3-phosphate + H2O -> Glycerol 3-phosphate + 2 H+ + octadecanoate (n-C18:0) in the cytosol. Lysophospholipase L2 (2-acylglycerophosphotidate, n-C18:0) (EC 3.1.1.5), encoded by WP_001307485.1 or BD12_RS03785.
- 2-octadec-11-enoyl-sn-glycerol 3-phosphate + H2O -> Glycerol 3-phosphate + 2 H+ + octadecenoate (n-C18:1) in the cytosol. Lysophospholipase L2 (2-acylglycerophosphotidate, n-C18:1) (EC 3.1.1.5), encoded by WP_001307485.1 or BD12_RS03785.
- 2-Acyl-sn-glycero-3-phosphoethanolamine (n-C12:0) + H2O -> laurate + sn-Glycero-3-phosphoethanolamine + H+ in the cytosol. Lysophospholipase L2 (2-acylglycerophosphoethanolamine, n-C12:0) (EC 3.1.1.5), encoded by BD12_RS03785 or WP_001307485.1.
- 2-Acyl-sn-glycero-3-phosphoethanolamine (n-C14:0) + H2O -> sn-Glycero-3-phosphoethanolamine + H+ + tetradecanoate (n-C14:0) in the cytosol. Lysophospholipase L2 (2-acylglycerophosphoethanolamine, n-C14:0) (EC 3.1.1.5), encoded by WP_001307485.1 or BD12_RS03785.
- 2-Acyl-sn-glycero-3-phosphoethanolamine (n-C14:1) + H2O -> sn-Glycero-3-phosphoethanolamine + H+ + tetradecenoate (n-C14:1) in the cytosol. Lysophospholipase L2 (2-acylglycerophosphoethanolamine, n-C14:1) (EC 3.1.1.5), encoded by BD12_RS03785 or WP_001307485.1.
- 2-Acyl-sn-glycero-3-phosphoethanolamine (n-C16:0) + H2O -> sn-Glycero-3-phosphoethanolamine + H+ + Hexadecanoate (n-C16:0) in the cytosol. Lysophospholipase L2 (2-acylglycerophosphoethanolamine, n-C16:0) (EC 3.1.1.5), encoded by WP_001307485.1 or BD12_RS03785.
- 2-Acyl-sn-glycero-3-phosphoethanolamine (n-C16:1) + H2O -> sn-Glycero-3-phosphoethanolamine + H+ + Hexadecenoate (n-C16:1) in the cytosol. Lysophospholipase L2 (2-acylglycerophosphoethanolamine, n-C16:1) (EC 3.1.1.5), encoded by BD12_RS03785 or WP_001307485.1.
- 2-Acyl-sn-glycero-3-phosphoethanolamine (n-C18:0) + H2O -> sn-Glycero-3-phosphoethanolamine + H+ + octadecanoate (n-C18:0) in the cytosol. Lysophospholipase L2 (2-acylglycerophosphoethanolamine, n-C18:0) (EC 3.1.1.5), encoded by BD12_RS03785 or WP_001307485.1.
- 2-Acyl-sn-glycero-3-phosphoethanolamine (n-C18:1) + H2O -> sn-Glycero-3-phosphoethanolamine + H+ + octadecenoate (n-C18:1) in the cytosol. Lysophospholipase L2 (2-acylglycerophosphoethanolamine, n-C18:1) (EC 3.1.1.5), encoded by WP_001307485.1 or BD12_RS03785.
- 2-Acyl-sn-glycero-3-phosphoglycerol (n-C12:0) + H2O -> laurate + Glycerophosphoglycerol + H+ in the cytosol. Lysophospholipase L2 (2-acylglycerophosphoglycerol, n-C12:0) (EC 3.1.1.5), encoded by WP_001307485.1 or BD12_RS03785.
- 2-Acyl-sn-glycero-3-phosphoglycerol (n-C14:0) + H2O -> Glycerophosphoglycerol + H+ + tetradecanoate (n-C14:0) in the cytosol. Lysophospholipase L2 (2-acylglycerophosphoglycerol, n-C14:0) (EC 3.1.1.5), encoded by BD12_RS03785 or WP_001307485.1.
- 2-Acyl-sn-glycero-3-phosphoglycerol (n-C14:1) + H2O -> Glycerophosphoglycerol + H+ + tetradecenoate (n-C14:1) in the cytosol. Lysophospholipase L2 (2-acylglycerophosphoglycerol, n-C14:1) (EC 3.1.1.5), encoded by WP_001307485.1 or BD12_RS03785.
- 2-Acyl-sn-glycero-3-phosphoglycerol (n-C16:0) + H2O -> Glycerophosphoglycerol + H+ + Hexadecanoate (n-C16:0) in the cytosol. Lysophospholipase L2 (2-acylglycerophosphoglycerol, n-C16:0) (EC 3.1.1.5), encoded by WP_001307485.1 or BD12_RS03785.
- 2-Acyl-sn-glycero-3-phosphoglycerol (n-C16:1) + H2O -> Glycerophosphoglycerol + H+ + Hexadecenoate (n-C16:1) in the cytosol. Lysophospholipase L2 (2-acylglycerophosphoglycerol, n-C16:1) (EC 3.1.1.5), encoded by WP_001307485.1 or BD12_RS03785.
- 2-Acyl-sn-glycero-3-phosphoglycerol (n-C18:0) + H2O -> Glycerophosphoglycerol + H+ + octadecanoate (n-C18:0) in the cytosol. Lysophospholipase L2 (2-acylglycerophosphoglycerol, n-C18:0) (EC 3.1.1.5), encoded by BD12_RS03785 or WP_001307485.1.
- 2-Acyl-sn-glycero-3-phosphoglycerol (n-C18:1) + H2O -> Glycerophosphoglycerol + H+ + octadecenoate (n-C18:1) in the cytosol. Lysophospholipase L2 (2-acylglycerophosphoglycerol, n-C18:1) (EC 3.1.1.5), encoded by BD12_RS03785 or WP_001307485.1.
- N-methylethanolaminium phosphate(1-) + CTP + H+ <-> CDP-N-methylethanolamine + Diphosphate in the cytosol. CTP:N-methylethanolamine-phosphate cytidylyltransferase, encoded by BD12_RS09250 or WP_000246138.1.
- H2O + Serine phosphoethanolamine <-> O-phosphonatoethanaminium(1-) + H+ + L-serine in the cytosol. Serine-phosphoethanolamine ethanolaminephosphohydrolase, encoded by BD12_RS07495.
- CTP + O-phosphonatoethanaminium(1-) + H+ -> CDP-ethanolamine(1-) + Diphosphate in the cytosol. Phosphoethanolamine Cytidyltransferase (EC 2.7.7.14), encoded by BD12_RS20080.
- 1-alkyl 2-acylglycerol + CDP-ethanolamine(1-) + H+ -> 1-alkyl 2-acylglycerol 3-phosphoethanolamine + CMP + H2O in the cytosol. Alkyl Acylglycerol Phosphoethanolamine Transferase, encoded by BD12_RS22890 or WP_000964126.1.